Thiamine metabolism in Rhodococcoides fascians D188
Subsystem of KBase model GCF_001620305.1, a genome-scale metabolic model of Rhodococcoides fascians D188. It holds 7 reactions and 6 genes.
The model file names no subsystems; reactions are grouped by the subsystem or pathway that their identifiers have in BiGG, VMH, KEGG or MetaCyc, so a group may be only a fragment of its pathway.

reaction | equation | compartment | EC | gene rule | PMID
ATP:4-amino-5-hydroxymethyl-2-methylpyrimidine 5-phosphotransferase | ATP + Toxopyrimidine ⇌ ADP + H+ + 4-Amino-5-phosphomethyl-2-methylpyrimidine | cytosol | 2.7.1.49 | A3L23_RS13150 | -
ATP:4-amino-2-methyl-5-phosphomethylpyrimidine phosphotransferase | ATP + H+ + 4-Amino-5-phosphomethyl-2-methylpyrimidine ⇌ ADP + 4-Amino-2-methyl-5-diphosphomethylpyrimidine | cytosol | 2.7.4.7 | A3L23_RS13150 | -
2-methyl-4-amino-5-hydroxymethylpyrimidine-diphosphate:4-methyl-5-(2-phosphoethyl)-thiazole 2-methyl-4-aminopyridine-5-methenyltransferase | 4-Methyl-5--2-phosphoethyl-thiazole + 4-Amino-2-methyl-5-diphosphomethylpyrimidine ⇌ PPi + Thiamine phosphate | cytosol | 2.5.1.3 | A3L23_RS13110 | -
ATP:thiamin-phosphate phosphotransferase | ATP + H+ + Thiamine phosphate ⇌ ADP + TPP | cytosol | 2.7.4.16 | A3L23_RS23250 | -
glycine oxidase | Glycine → 3 H+ + Iminoglycine | cytosol | 1.4.3.19 | A3L23_RS13115 | -
1-Deoxy-D-xylulose-5-phosphate pyruvate-lyase (carboxylating) | Pyruvate + H+ + Glyceraldehyde3-phosphate → CO2 + 1-deoxy-D-xylulose5-phosphate | cytosol | 2.2.1.7 | A3L23_RS22000 | -
ATP:4-methyl-5-(2-hydroxyethyl)-thiazole 2-phosphotransferase | ATP + 4-Methyl-5--2-hydroxyethyl-thiazole ⇌ ADP + H+ + 4-Methyl-5--2-phosphoethyl-thiazole | cytosol | 2.7.1.50 | A3L23_RS03980 | -